Glycerophospholipid metabolism in Salmonella enterica subsp enterica serovar Choleraesuis str A50 (part 2 of 2)
Subsystem of AGORA2 Salmonella enterica subsp enterica serovar Choleraesuis str A50, a genome-scale metabolic model of Salmonella enterica subsp enterica serovar Choleraesuis str A50, version 2.01. It holds 189 reactions and 26 genes.

- CDP-1,2-dianteisoheptadecanoylglycerol (14-methyl-hexadecanoyl, anteiso-C17) + Glycerol 3-phosphate → CMP + H+ + Phosphatidylglycerophosphate (14-methyl-hexadecanoyl, anteiso-C17) in the cytosol. anteisoheptadecanoyl-CDPdiacylglycerolsn-glycerol-3-phosphate 3-phosphatidyltransferase (EC 2.7.8.5), encoded by SCA50_RS16305.
- H2O + Phosphatidylglycerophosphate (14-methyl-hexadecanoyl, anteiso-C17) → Phosphatidylglycerol (14-methyl-hexadecanoyl, anteiso-C17) + phosphate in the cytosol. anteisoheptadecanoyl-Phosphatidylglycerophosphate phosphohydrolase (EC 3.1.3.27), encoded by SCA50_RS09190 or SCA50_RS15175.
- CDP-1,2-dianteisoheptadecanoylglycerol (14-methyl-hexadecanoyl, anteiso-C17) + L-serine → CMP + H+ + Phosphatidylserine (14-methyl-hexadecanoyl, anteiso-C17) in the cytosol. anteisoheptadecanoyl-CDPdiacylglycerol-serine O-phosphatidyltransferase (EC 2.7.8.8), encoded by SCA50_RS19685.
- H+ + Phosphatidylserine (14-methyl-hexadecanoyl, anteiso-C17) → CO2 + Phosphatidylethanolamine (14-methyl-hexadecanoyl, anteiso-C17) in the cytosol. anteisoheptadecanoyl-phosphatidylserine decarboxylase (EC 4.1.1.65), encoded by SCA50_RS27340.
- Glycerol 3-phosphate + H+ + fa1coa,Iso-C14:0 CoA Isotetradecanoyl-CoA → 1-isotetradecanoyl-sn-glycerol 3-phosphate (12-methyl-tridecanoyl, iso-C14) + CoA in the cytosol. isotetradecanoyl-glycerol-3-phosphate O-acyltransferase (EC 2.3.1.15), encoded by SCA50_RS26820 or (SCA50_RS22065 and SCA50_RS12545).
- 1-isotetradecanoyl-sn-glycerol 3-phosphate (12-methyl-tridecanoyl, iso-C14) + fa1coa,Iso-C14:0 CoA Isotetradecanoyl-CoA → CoA + H+ + 1,2-diisotetradecanoyl-sn-glycerol 3-phosphate (12-methyl-tridecanoyl, iso-C14) in the cytosol. isotetradecanoyl-1-acylglycerol-3-phosphate O-acyltransferase (EC 2.3.1.51), encoded by SCA50_RS21890.
- CTP + H+ + 1,2-diisotetradecanoyl-sn-glycerol 3-phosphate (12-methyl-tridecanoyl, iso-C14) → CDP-1,2-diisotetradecanoylglycerol (12-methyl-tridecanoyl, iso-C14) + Diphosphate in the cytosol. isotetradecanoyl-phosphatidate cytidylyltransferase (EC 2.7.7.41), encoded by SCA50_RS08005.
- CDP-1,2-diisotetradecanoylglycerol (12-methyl-tridecanoyl, iso-C14) + Glycerol 3-phosphate → CMP + H+ + Phosphatidylglycerophosphate (12-methyltridecanoyl, iso-C14) in the cytosol. isotetradecanoyl-CDPdiacylglycerolsn-glycerol-3-phosphate 3-phosphatidyltransferase (EC 2.7.8.5), encoded by SCA50_RS16305.
- H2O + Phosphatidylglycerophosphate (12-methyltridecanoyl, iso-C14) → Phosphatidylglycerol (12-methyltridecanoyl, iso-C14) + phosphate in the cytosol. isotetradecanoyl-Phosphatidylglycerophosphate phosphohydrolase (EC 3.1.3.27), encoded by SCA50_RS09190 or SCA50_RS15175.
- CDP-1,2-diisotetradecanoylglycerol (12-methyl-tridecanoyl, iso-C14) + L-serine → CMP + H+ + Phosphatidylserine (12-methyl-tridecanoyl, iso-C14) in the cytosol. isotetradecanoyl-CDPdiacylglycerol-serine O-phosphatidyltransferase (EC 2.7.8.8), encoded by SCA50_RS19685.
- H+ + Phosphatidylserine (12-methyl-tridecanoyl, iso-C14) → CO2 + Phosphatidylethanolamine (12-methyl-tridecanoyl, iso-C14) in the cytosol. isotetradecanoyl-phosphatidylserine decarboxylase (EC 4.1.1.65), encoded by SCA50_RS27340.
- Glycerol 3-phosphate + H+ + fa3coa,Iso-C15:0 CoA Isopentadecanoyl-CoA → 1-isopentadecanoyl-sn-glycerol 3-phosphate (13-methyl-tetradecanoyl, iso-C15) + CoA in the cytosol. isopentadecanoyl-glycerol-3-phosphate O-acyltransferase (EC 2.3.1.15), encoded by SCA50_RS26820 or (SCA50_RS22065 and SCA50_RS12545).
- 1-isopentadecanoyl-sn-glycerol 3-phosphate (13-methyl-tetradecanoyl, iso-C15) + fa3coa,Iso-C15:0 CoA Isopentadecanoyl-CoA → CoA + H+ + 1,2-diisopentadecanoyl-sn-glycerol 3-phosphate (13-methyl-tetradecanoyl, iso-C15) in the cytosol. isopentadecanoyl-1-acylglycerol-3-phosphate O-acyltransferase (EC 2.3.1.51), encoded by SCA50_RS21890.
- CTP + H+ + 1,2-diisopentadecanoyl-sn-glycerol 3-phosphate (13-methyl-tetradecanoyl, iso-C15) → CDP-1,2-diisopentadecanoylglycerol (13-methyl-tetradecanoyl, iso-C15) + Diphosphate in the cytosol. isopentadecanoyl-phosphatidate cytidylyltransferase (EC 2.7.7.41), encoded by SCA50_RS08005.
- CDP-1,2-diisopentadecanoylglycerol (13-methyl-tetradecanoyl, iso-C15) + Glycerol 3-phosphate → CMP + H+ + Phosphatidylglycerophosphate (13-methyltetradecanoyl, iso-C15) in the cytosol. isopentadecanoyl-CDPdiacylglycerolsn-glycerol-3-phosphate 3-phosphatidyltransferase (EC 2.7.8.5), encoded by SCA50_RS16305.
- H2O + Phosphatidylglycerophosphate (13-methyltetradecanoyl, iso-C15) → Phosphatidylglycerol (13-methyltetradecanoyl, iso-C15) + phosphate in the cytosol. isopentadecanoyl-Phosphatidylglycerophosphate phosphohydrolase (EC 3.1.3.27), encoded by SCA50_RS09190 or SCA50_RS15175.
- CDP-1,2-diisopentadecanoylglycerol (13-methyl-tetradecanoyl, iso-C15) + L-serine → CMP + H+ + Phosphatidylserine (13-methyl-tetradecanoyl, iso-C15) in the cytosol. isopentadecanoyl-CDPdiacylglycerol-serine O-phosphatidyltransferase (EC 2.7.8.8), encoded by SCA50_RS19685.
- H+ + Phosphatidylserine (13-methyl-tetradecanoyl, iso-C15) → CO2 + Phosphatidylethanolamine (13-methyl-tetradecanoyl, iso-C15) in the cytosol. isopentadecanoyl-phosphatidylserine decarboxylase (EC 4.1.1.65), encoded by SCA50_RS27340.
- Glycerol 3-phosphate + H+ + fa6coa,Iso-C16:0 CoA Isohexadecanoyl-CoA → 1-isohexadecanoyl-sn-glycerol 3-phosphate (14-methyl-pentadecanoyl, iso-C16) + CoA in the cytosol. isohexadecanoyl-glycerol-3-phosphate O-acyltransferase (EC 2.3.1.15), encoded by SCA50_RS26820 or (SCA50_RS12545 and SCA50_RS22065).
- 1-isohexadecanoyl-sn-glycerol 3-phosphate (14-methyl-pentadecanoyl, iso-C16) + fa6coa,Iso-C16:0 CoA Isohexadecanoyl-CoA → CoA + H+ + 1,2-diisohexadecanoyl-sn-glycerol 3-phosphate (14-methyl-pentadecanoyl, iso-C16) in the cytosol. isohexadecanoyl-1-acylglycerol-3-phosphate O-acyltransferase (EC 2.3.1.51), encoded by SCA50_RS21890.
- CTP + H+ + 1,2-diisohexadecanoyl-sn-glycerol 3-phosphate (14-methyl-pentadecanoyl, iso-C16) → CDP-1,2-diisohexadecanoylglycerol (14-methyl-pentadecanoyl, iso-C16) + Diphosphate in the cytosol. isohexadecanoyl-phosphatidate cytidylyltransferase (EC 2.7.7.41), encoded by SCA50_RS08005.
- CDP-1,2-diisohexadecanoylglycerol (14-methyl-pentadecanoyl, iso-C16) + Glycerol 3-phosphate → CMP + H+ + Phosphatidylglycerophosphate (14-methylpentadecanoyl, iso-C16) in the cytosol. isohexadecanoyl-CDPdiacylglycerolsn-glycerol-3-phosphate 3-phosphatidyltransferase (EC 2.7.8.5), encoded by SCA50_RS16305.
- H2O + Phosphatidylglycerophosphate (14-methylpentadecanoyl, iso-C16) → Phosphatidylglycerol (14-methylpentadecanoyl, iso-C16) + phosphate in the cytosol. isohexadecanoyl-Phosphatidylglycerophosphate phosphohydrolase (EC 3.1.3.27), encoded by SCA50_RS09190 or SCA50_RS15175.
- CDP-1,2-diisohexadecanoylglycerol (14-methyl-pentadecanoyl, iso-C16) + L-serine → CMP + H+ + Phosphatidylserine (14-methyl-pentadecanoyl, iso-C16) in the cytosol. isohexadecanoyl-CDPdiacylglycerol-serine O-phosphatidyltransferase (EC 2.7.8.8), encoded by SCA50_RS19685.
- H+ + Phosphatidylserine (14-methyl-pentadecanoyl, iso-C16) → CO2 + Phosphatidylethanolamine (14-methyl-pentadecanoyl, iso-C16) in the cytosol. isohexadecanoyl-phosphatidylserine decarboxylase (EC 4.1.1.65), encoded by SCA50_RS27340.
- Glycerol 3-phosphate + fa11coa, Iso-C17:0 CoA Isoheptadecanoyl-CoA → 1-isoheptadecanoyl-sn-glycerol 3-phosphate (15-methyl-hexadecanoyl, iso-C17) + CoA in the cytosol. isoheptadecanoyl-glycerol-3-phosphate O-acyltransferase (EC 2.3.1.15), encoded by SCA50_RS26820 or (SCA50_RS22065 and SCA50_RS12545).
- 1-isoheptadecanoyl-sn-glycerol 3-phosphate (15-methyl-hexadecanoyl, iso-C17) + fa11coa, Iso-C17:0 CoA Isoheptadecanoyl-CoA → CoA + 1,2-diisoheptadecanoyl-sn-glycerol 3-phosphate (15-methyl-hexadecanoyl, iso-C17) in the cytosol. isoheptadecanoyl-1-acylglycerol-3-phosphate O-acyltransferase (EC 2.3.1.51), encoded by SCA50_RS21890.
- CTP + H+ + 1,2-diisoheptadecanoyl-sn-glycerol 3-phosphate (15-methyl-hexadecanoyl, iso-C17) → CDP-1,2-diisoheptadecanoylglycerol (15-methyl-hexadecanoyl, iso-C17) + Diphosphate in the cytosol. isoheptadecanoyl-phosphatidate cytidylyltransferase (EC 2.7.7.41), encoded by SCA50_RS08005.
- CDP-1,2-diisoheptadecanoylglycerol (15-methyl-hexadecanoyl, iso-C17) + Glycerol 3-phosphate → CMP + H+ + Phosphatidylglycerophosphate (15-methyl-hexadecanoyl, iso-C17) in the cytosol. isoheptadecanoyl-CDPdiacylglycerolsn-glycerol-3-phosphate 3-phosphatidyltransferase (EC 2.7.8.5), encoded by SCA50_RS16305.
- H2O + Phosphatidylglycerophosphate (15-methyl-hexadecanoyl, iso-C17) → Phosphatidylglycerol (15-methyl-hexadecanoyl, iso-C17) + phosphate in the cytosol. isoheptadecanoyl-Phosphatidylglycerophosphate phosphohydrolase (EC 3.1.3.27), encoded by SCA50_RS09190 or SCA50_RS15175.
- CDP-1,2-diisoheptadecanoylglycerol (15-methyl-hexadecanoyl, iso-C17) + L-serine → CMP + H+ + Phosphatidylserine (15-methyl-hexadecanoyl, iso-C17) in the cytosol. isoheptadecanoyl-CDPdiacylglycerol-serine O-phosphatidyltransferase (EC 2.7.8.8), encoded by SCA50_RS19685.
- H+ + Phosphatidylserine (15-methyl-hexadecanoyl, iso-C17) → CO2 + Phosphatidylethanolamine (15-methyl-hexadecanoyl, iso-C17) in the cytosol. isoheptadecanoyl-phosphatidylserine decarboxylase (EC 4.1.1.65), encoded by SCA50_RS27340.
- Glycerol 3-phosphate + NAD+ ⇌ Dihydroxyacetone phosphate + H+ + NADH in the cytosol. Glycerol-3-Phosphate Dehydrogenase (NAD) (EC 1.1.1.94), encoded by SCA50_RS24345.
- Glycerol 3-phosphate + NADP+ → Dihydroxyacetone phosphate + H+ + NADPH in the cytosol. glycerol-3-phosphate dehydrogenase (NADP) (EC 1.1.1.94), encoded by SCA50_RS24345.
- Glycerol 3-phosphate + Ubiquinone-8 → Dihydroxyacetone phosphate + Ubiquinol-8 in the cytosol. glycerol-3-phosphate dehydrogenase (ubiquinone-8) (EC 1.1.99.5), encoded by SCA50_RS23555 or (SCA50_RS17850 and SCA50_RS17855).
- Glycerol 3-phosphate + Menaquinone 8 → Dihydroxyacetone phosphate + Menaquinol 8 in the cytosol. glycerol-3-phosphate dehydrogenase (menaquinone-8) (EC 1.1.99.5), encoded by SCA50_RS23555 or (SCA50_RS17850 and SCA50_RS17855).
- 2-Demethylmenaquinone 8 + Glycerol 3-phosphate → 2-Demethylmenaquinol 8 + Dihydroxyacetone phosphate in the cytosol. glycerol-3-phosphate dehydrogenase (demethylmenaquinone-8) (EC 1.1.99.5), encoded by SCA50_RS23555 or (SCA50_RS17855 and SCA50_RS17850).
- FAD + Glycerol 3-phosphate → Dihydroxyacetone phosphate + FADH2 in the cytosol. glycerol 3 phosphate dehydrogenase FAD irreversible, encoded by SCA50_RS17855 or SCA50_RS23555 or SCA50_RS17850.
- CDP-1,2-ditetradecanoylglycerol + L-serine → CMP + H+ + phosphatidylserine (ditetradecanoyl, n-C14:0) in the cytosol. Phosphatidylserine syntase (n-C14:0) (EC 2.7.8.8), encoded by SCA50_RS19685.
- H+ + phosphatidylserine (ditetradecanoyl, n-C14:0) → CO2 + phosphatidylethanolamine (ditetradecanoyl, n-C14:0) in the cytosol. Phosphatidylserine decarboxylase (n-C14:0) (EC 4.1.1.65), encoded by SCA50_RS27340.
- ATP + CoA + Pimelate → AMP + Pimeloyl-CoA + Diphosphate in the cytosol. 6-carboxyhexanoate-CoA ligase (EC 6.2.1.14), no gene assigned.
- 1,2-Diacyl-sn-glycerol (didodecanoyl, n-C12:0) + ATP → ADP + H+ + 1,2-didodecanoyl-sn-glycerol 3-phosphate in the cytosol. diacylglycerol kinase (n-C12:0) (EC 2.7.1.107), encoded by SCA50_RS26825.
- 1,2-Diacyl-sn-glycerol (ditetradecanoyl, n-C14:0) + ATP → ADP + H+ + 1,2-ditetradecanoyl-sn-glycerol 3-phosphate in the cytosol. diacylglycerol kinase (n-C14:0) (EC 2.7.1.107), encoded by SCA50_RS26825.
- 1,2-Diacyl-sn-glycerol (ditetradec-7-enoyl, n-C14:1) + ATP → ADP + H+ + 1,2-ditetradec-7-enoyl-sn-glycerol 3-phosphate in the cytosol. diacylglycerol kinase (n-C14:1) (EC 2.7.1.107), encoded by SCA50_RS26825.
- 1,2-Diacyl-sn-glycerol (dihexadecanoyl, n-C16:0) + ATP → ADP + H+ + 1,2-dihexadecanoyl-sn-glycerol 3-phosphate in the cytosol. diacylglycerol kinase (n-C16:0) (EC 2.7.1.107), encoded by SCA50_RS26825.
- 1,2-Diacyl-sn-glycerol (dihexadec-9-enoyl, n-C16:1) + ATP → ADP + H+ + 1,2-dihexadec-9-enoyl-sn-glycerol 3-phosphate in the cytosol. diacylglycerol kinase (n-C16:1) (EC 2.7.1.107), encoded by SCA50_RS26825.
- 1,2-Diacyl-sn-glycerol (dioctadecanoyl, n-C18:0) + ATP → ADP + H+ + 1,2-dioctadecanoyl-sn-glycerol 3-phosphate in the cytosol. diacylglycerol kinase (n-C18:0) (EC 2.7.1.107), encoded by SCA50_RS26825.
- 1,2-Diacyl-sn-glycerol (dioctadec-11-enoyl, n-C18:1) + ATP → ADP + H+ + 1,2-dioctadec-11-enoyl-sn-glycerol 3-phosphate in the cytosol. diacylglycerol kinase (n-C18:1) (EC 2.7.1.107), encoded by SCA50_RS26825.
- sn-Glycero-3-phosphocholine + H2O → Choline + Glycerol 3-phosphate + H+ in the cytosol. Glycerophosphodiester Phosphodiesterase (Glycerophosphocholine) (EC 3.1.4.2, 3.1.4.46), encoded by SCA50_RS23675 or SCA50_RS17840.
- 1,2-Dianteisoheptadecanoyl-sn-glycerol + ATP → ADP + H+ + 1,2-dianteisoheptadecanoyl-sn-glycerol 3-phosphate (14-methyl-hexadecanoyl, anteiso-C17) in the cytosol. anteisoheptadecanoyl-Diacylglycerol kinase (EC 2.7.1.107), encoded by SCA50_RS26825.
- 1,2-Dianteisopentadecanoyl-sn-glycerol + ATP → ADP + H+ + 1,2-dianteisopentadecanoyl-sn-glycerol 3-phosphate (12-methyl-tetradecanoyl, anteiso-C15) in the cytosol. anteisopentadecanoyl-Diacylglycerol kinase (EC 2.7.1.107), encoded by SCA50_RS26825.
- 1,2-Diisoheptadecanoyl-sn-glycerol + ATP → ADP + H+ + 1,2-diisoheptadecanoyl-sn-glycerol 3-phosphate (15-methyl-hexadecanoyl, iso-C17) in the cytosol. isoheptadecanoyl-Diacylglycerol kinase (EC 2.7.1.107), encoded by SCA50_RS26825.
- 1,2-Diisohexadecanoyl-sn-glycerol + ATP → ADP + H+ + 1,2-diisohexadecanoyl-sn-glycerol 3-phosphate (14-methyl-pentadecanoyl, iso-C16) in the cytosol. isohexadecanoyl-Diacylglycerol kinase (EC 2.7.1.107), encoded by SCA50_RS26825.
- 1,2-Diisopentadecanoyl-sn-glycerol + ATP → ADP + H+ + 1,2-diisopentadecanoyl-sn-glycerol 3-phosphate (13-methyl-tetradecanoyl, iso-C15) in the cytosol. isopentadecanoyl-Diacylglycerol kinase (EC 2.7.1.107), encoded by SCA50_RS26825.
- 1,2-Diisotetradecanoyl-sn-glycerol + ATP → ADP + H+ + 1,2-diisotetradecanoyl-sn-glycerol 3-phosphate (12-methyl-tridecanoyl, iso-C14) in the cytosol. isotetradecanoyl-Diacylglycerol kinase (EC 2.7.1.107), encoded by SCA50_RS26825.
- 1-Acyl-sn-glycero-3-phosphoethanolamine (n-C12:0) + H2O → laurate + sn-Glycero-3-phosphoethanolamine + H+ in the cytosol. Lysophospholipase L1 (2-acylglycerophosphoethanolamine, n-C12:0) (EC 3.1.1.5), encoded by SCA50_RS25535.
- sn-Glycero-3-phosphoethanolamine + H2O → Ethanolamine + Glycerol 3-phosphate + H+ in the cytosol. Glycerophosphodiester phosphodiesterase (Glycerophosphoethanolamine) (EC 3.1.4.46), encoded by SCA50_RS23675 or SCA50_RS17840.
- 1-Acyl-sn-glycero-3-phosphoethanolamine (n-C14:0) + H2O → sn-Glycero-3-phosphoethanolamine + H+ + tetradecanoate (n-C14:0) in the cytosol. Lysophospholipase L1 (2-acylglycerophosphoethanolamine, n-C14:0) (EC 3.1.1.5), encoded by SCA50_RS25535.
- 1-Acyl-sn-glycero-3-phosphoethanolamine (n-C14:1) + H2O → sn-Glycero-3-phosphoethanolamine + H+ + tetradecenoate (n-C14:1) in the cytosol. Lysophospholipase L1 (2-acylglycerophosphoethanolamine, n-C14:1) (EC 3.1.1.5), encoded by SCA50_RS25535.
- 1-Acyl-sn-glycero-3-phosphoethanolamine (n-C16:0) + H2O → sn-Glycero-3-phosphoethanolamine + H+ + Hexadecanoate (n-C16:0) in the cytosol. Lysophospholipase L1 (2-acylglycerophosphoethanolamine, n-C16:0) (EC 3.1.1.5), encoded by SCA50_RS25535.
- 1-Acyl-sn-glycero-3-phosphoethanolamine (n-C16:1) + H2O → sn-Glycero-3-phosphoethanolamine + H+ + Hexadecenoate (n-C16:1) in the cytosol. Lysophospholipase L1 (2-acylglycerophosphoethanolamine, n-C16:1) (EC 3.1.1.5), encoded by SCA50_RS25535.
- 1-Acyl-sn-glycero-3-phosphoethanolamine (n-C18:0) + H2O → sn-Glycero-3-phosphoethanolamine + H+ + octadecanoate (n-C18:0) in the cytosol. Lysophospholipase L1 (2-acylglycerophosphoethanolamine, n-C18:0) (EC 3.1.1.5), encoded by SCA50_RS25535.
- 1-Acyl-sn-glycero-3-phosphoethanolamine (n-C18:1) + H2O → sn-Glycero-3-phosphoethanolamine + H+ + octadecenoate (n-C18:1) in the cytosol. Lysophospholipase L1 (2-acylglycerophosphoethanolamine, n-C18:1) (EC 3.1.1.5), encoded by SCA50_RS25535.
- 1-Acyl-sn-glycero-3-phosphoglycerol (n-C12:0) + H2O → laurate + Glycerophosphoglycerol + H+ in the cytosol. Lysophospholipase L1 (2-acylglycerophosphoglycerol, n-C12:0) (EC 3.1.1.5), encoded by SCA50_RS25535.
- Glycerophosphoglycerol + H2O → Glycerol 3-phosphate + Glycerol + H+ in the cytosol. Glycerophosphodiester phosphodiesterase (Glycerophosphoglycerol) (EC 3.1.4.46), encoded by SCA50_RS23675 or SCA50_RS17840.
- 1-Acyl-sn-glycero-3-phosphoglycerol (n-C14:0) + H2O → Glycerophosphoglycerol + H+ + tetradecanoate (n-C14:0) in the cytosol. Lysophospholipase L1 (2-acylglycerophosphoglycerol, n-C14:0) (EC 3.1.1.5), encoded by SCA50_RS25535.
- 1-Acyl-sn-glycero-3-phosphoglycerol (n-C14:1) + H2O → Glycerophosphoglycerol + H+ + tetradecenoate (n-C14:1) in the cytosol. Lysophospholipase L1 (2-acylglycerophosphoglycerol, n-C14:1) (EC 3.1.1.5), encoded by SCA50_RS25535.
- 1-Acyl-sn-glycero-3-phosphoglycerol (n-C16:0) + H2O → Glycerophosphoglycerol + H+ + Hexadecanoate (n-C16:0) in the cytosol. Lysophospholipase L1 (2-acylglycerophosphoglycerol, n-C16:0) (EC 3.1.1.5), encoded by SCA50_RS25535.
- 1-Acyl-sn-glycero-3-phosphoglycerol (n-C16:1) + H2O → Glycerophosphoglycerol + H+ + Hexadecenoate (n-C16:1) in the cytosol. Lysophospholipase L1 (2-acylglycerophosphoglycerol, n-C16:1) (EC 3.1.1.5), encoded by SCA50_RS25535.
- 1-Acyl-sn-glycero-3-phosphoglycerol (n-C18:0) + H2O → Glycerophosphoglycerol + H+ + octadecanoate (n-C18:0) in the cytosol. Lysophospholipase L1 (2-acylglycerophosphoglycerol, n-C18:0) (EC 3.1.1.5), encoded by SCA50_RS25535.
- 1-Acyl-sn-glycero-3-phosphoglycerol (n-C18:1) + H2O → Glycerophosphoglycerol + H+ + octadecenoate (n-C18:1) in the cytosol. Lysophospholipase L1 (2-acylglycerophosphoglycerol, n-C18:1) (EC 3.1.1.5), encoded by SCA50_RS25535.
- 2-dodecanoyl-sn-glycerol 3-phosphate + H2O → laurate + Glycerol 3-phosphate + 2 H+ in the cytosol. Lysophospholipase L2 (2-acylglycerophosphotidate, n-C12:0) (EC 3.1.1.5), encoded by SCA50_RS25535.
- 2-tetradecanoyl-sn-glycerol 3-phosphate + H2O → Glycerol 3-phosphate + 2 H+ + tetradecanoate (n-C14:0) in the cytosol. Lysophospholipase L2 (2-acylglycerophosphotidate, n-C14:0) (EC 3.1.1.5), encoded by SCA50_RS25535.
- 2-tetradec-7-enoyl-sn-glycerol 3-phosphate + H2O → Glycerol 3-phosphate + 2 H+ + tetradecenoate (n-C14:1) in the cytosol. Lysophospholipase L2 (2-acylglycerophosphotidate, n-C14:1) (EC 3.1.1.5), encoded by SCA50_RS25535.
- 2-hexadecanoyl-sn-glycerol 3-phosphate + H2O → Glycerol 3-phosphate + 2 H+ + Hexadecanoate (n-C16:0) in the cytosol. Lysophospholipase L2 (2-acylglycerophosphotidate, n-C16:0) (EC 3.1.1.5), encoded by SCA50_RS25535.
- 2-hexadec-9-enoyl-sn-glycerol 3-phosphate + H2O → Glycerol 3-phosphate + 2 H+ + Hexadecenoate (n-C16:1) in the cytosol. Lysophospholipase L2 (2-acylglycerophosphotidate, n-C16:1) (EC 3.1.1.5), encoded by SCA50_RS25535.
- 2-octadecanoyl-sn-glycerol 3-phosphate + H2O → Glycerol 3-phosphate + 2 H+ + octadecanoate (n-C18:0) in the cytosol. Lysophospholipase L2 (2-acylglycerophosphotidate, n-C18:0) (EC 3.1.1.5), encoded by SCA50_RS25535.
- 2-octadec-11-enoyl-sn-glycerol 3-phosphate + H2O → Glycerol 3-phosphate + 2 H+ + octadecenoate (n-C18:1) in the cytosol. Lysophospholipase L2 (2-acylglycerophosphotidate, n-C18:1) (EC 3.1.1.5), encoded by SCA50_RS25535.
- 2-Acyl-sn-glycero-3-phosphoethanolamine (n-C12:0) + H2O → laurate + sn-Glycero-3-phosphoethanolamine + H+ in the cytosol. Lysophospholipase L2 (2-acylglycerophosphoethanolamine, n-C12:0) (EC 3.1.1.5), encoded by SCA50_RS25535.
- 2-Acyl-sn-glycero-3-phosphoethanolamine (n-C14:0) + H2O → sn-Glycero-3-phosphoethanolamine + H+ + tetradecanoate (n-C14:0) in the cytosol. Lysophospholipase L2 (2-acylglycerophosphoethanolamine, n-C14:0) (EC 3.1.1.5), encoded by SCA50_RS25535.
- 2-Acyl-sn-glycero-3-phosphoethanolamine (n-C14:1) + H2O → sn-Glycero-3-phosphoethanolamine + H+ + tetradecenoate (n-C14:1) in the cytosol. Lysophospholipase L2 (2-acylglycerophosphoethanolamine, n-C14:1) (EC 3.1.1.5), encoded by SCA50_RS25535.
- 2-Acyl-sn-glycero-3-phosphoethanolamine (n-C16:0) + H2O → sn-Glycero-3-phosphoethanolamine + H+ + Hexadecanoate (n-C16:0) in the cytosol. Lysophospholipase L2 (2-acylglycerophosphoethanolamine, n-C16:0) (EC 3.1.1.5), encoded by SCA50_RS25535.
- 2-Acyl-sn-glycero-3-phosphoethanolamine (n-C16:1) + H2O → sn-Glycero-3-phosphoethanolamine + H+ + Hexadecenoate (n-C16:1) in the cytosol. Lysophospholipase L2 (2-acylglycerophosphoethanolamine, n-C16:1) (EC 3.1.1.5), encoded by SCA50_RS25535.
- 2-Acyl-sn-glycero-3-phosphoethanolamine (n-C18:0) + H2O → sn-Glycero-3-phosphoethanolamine + H+ + octadecanoate (n-C18:0) in the cytosol. Lysophospholipase L2 (2-acylglycerophosphoethanolamine, n-C18:0) (EC 3.1.1.5), encoded by SCA50_RS25535.
- 2-Acyl-sn-glycero-3-phosphoethanolamine (n-C18:1) + H2O → sn-Glycero-3-phosphoethanolamine + H+ + octadecenoate (n-C18:1) in the cytosol. Lysophospholipase L2 (2-acylglycerophosphoethanolamine, n-C18:1) (EC 3.1.1.5), encoded by SCA50_RS25535.
- 2-Acyl-sn-glycero-3-phosphoglycerol (n-C12:0) + H2O → laurate + Glycerophosphoglycerol + H+ in the cytosol. Lysophospholipase L2 (2-acylglycerophosphoglycerol, n-C12:0) (EC 3.1.1.5), encoded by SCA50_RS25535.
- 2-Acyl-sn-glycero-3-phosphoglycerol (n-C14:0) + H2O → Glycerophosphoglycerol + H+ + tetradecanoate (n-C14:0) in the cytosol. Lysophospholipase L2 (2-acylglycerophosphoglycerol, n-C14:0) (EC 3.1.1.5), encoded by SCA50_RS25535.
- 2-Acyl-sn-glycero-3-phosphoglycerol (n-C14:1) + H2O → Glycerophosphoglycerol + H+ + tetradecenoate (n-C14:1) in the cytosol. Lysophospholipase L2 (2-acylglycerophosphoglycerol, n-C14:1) (EC 3.1.1.5), encoded by SCA50_RS25535.
- 2-Acyl-sn-glycero-3-phosphoglycerol (n-C16:0) + H2O → Glycerophosphoglycerol + H+ + Hexadecanoate (n-C16:0) in the cytosol. Lysophospholipase L2 (2-acylglycerophosphoglycerol, n-C16:0) (EC 3.1.1.5), encoded by SCA50_RS25535.
- 2-Acyl-sn-glycero-3-phosphoglycerol (n-C16:1) + H2O → Glycerophosphoglycerol + H+ + Hexadecenoate (n-C16:1) in the cytosol. Lysophospholipase L2 (2-acylglycerophosphoglycerol, n-C16:1) (EC 3.1.1.5), encoded by SCA50_RS25535.
- 2-Acyl-sn-glycero-3-phosphoglycerol (n-C18:0) + H2O → Glycerophosphoglycerol + H+ + octadecanoate (n-C18:0) in the cytosol. Lysophospholipase L2 (2-acylglycerophosphoglycerol, n-C18:0) (EC 3.1.1.5), encoded by SCA50_RS25535.
- 2-Acyl-sn-glycero-3-phosphoglycerol (n-C18:1) + H2O → Glycerophosphoglycerol + H+ + octadecenoate (n-C18:1) in the cytosol. Lysophospholipase L2 (2-acylglycerophosphoglycerol, n-C18:1) (EC 3.1.1.5), encoded by SCA50_RS25535.